AGORA 1.03 Aeromonas jandaei Riv2, a genome-scale metabolic model of Aeromonas jandaei Riv2: subsystems with one or two reactions

1. 2 aminoethylphosphonate pyruvate transaminase
   (2-Aminoethyl)phosphonate + pyruvate → L-alanine + Phosphonoacetaldehyde  (cytosol)
   Genes: g.239699.CDS.3609
Subsystem: Phosphonate and phosphinate metabolism

1. L-ascorbate 6-phosphate lactonase, EC 3.1.1, 3.1.1.-
   L-ascorbate-6-phosphate + H2O → 3-keto-L-gulonate-6-phosphate + H+  (cytosol)
   Genes: g.239699.CDS.24
2. galactarate dehydratase, EC 4.2.1.42
   D-Galactarate → 5-Dehydro-4-deoxy-D-glucarate + H2O  (cytosol)
   Genes: g.239699.CDS.1173 or g.239699.CDS.1389
Subsystem: Ascorbate and aldarate metabolism

1. cytochrome-c oxidase (2 protons)
   2 Ferrocytochrome C + 2 H+ + 0.5 O2 → 2 Ferricytochrome c + H2O  (cytosol)
   Genes: g.239699.CDS.744 or g.239699.CDS.982 or g.239699.CDS.112 or g.239699.CDS.659
2. Inorganic Diphosphatase, EC 3.6.1.1
   H2O + Diphosphate → H+ + 2 phosphate  (cytosol)
   Genes: g.239699.CDS.1272 or g.239699.CDS.3752
Subsystem: Oxidative phosphorylation

1. formaldehyde dehydrogenase, EC 1.1.1, 1.1.1.284
   hydroxymethylglutathione + NAD+ ⇌ S-formylglutathionate(1-) + H+ + NADH  (cytosol)
   Genes: g.239699.CDS.2398
2. S-(hydroxymethyl)glutathione:NADP+ oxidoreductase
   S-(hydroxymethyl)glutathione(1-) + NADP+ ⇌ S-formylglutathionate(1-) + H+ + NADPH  (cytosol)
   Genes: g.239699.CDS.2398
Subsystem: Methane metabolism

1. Glucose-1-Phosphate Thymidylyltransferase, EC 2.7.7.24
   dTTP + D-Glucose 1-phosphate + H+ → dTDP-glucose(2-) + Diphosphate  (cytosol)
   Genes: g.239699.CDS.3292 or g.239699.CDS.1706
2. DTDPglucose 4, 6-Dehydratase, EC 4.2.1.46
   dTDP-glucose(2-) → dTDP-4-dehydro-6-deoxy-alpha-D-glucose(2-) + H2O  (cytosol)
   Genes: g.239699.CDS.1389 or g.239699.CDS.1173
Subsystem: Nucleotide sugar metabolism

1. glutamyl-tRNA reductase, EC 1.2.1.70
   L-Glutamyl-tRNA(Glu) + H+ + NADPH → L-Glutamate 1-semialdehyde + NADP+ + tRNA (Glu)  (cytosol)
   Genes: g.239699.CDS.3652
2. Glutamyl-tRNA synthetase, EC 6.1.1, 6.1.1.17, 6.1.1.24
   ATP + L-glutamate(1-) + tRNA (Glu) → AMP + L-Glutamyl-tRNA(Glu) + Diphosphate  (cytosol)
   Genes: g.239699.CDS.570
Subsystem: tRNA Charging

1. GTP Cyclohydrolase I, EC 3.5.4.16
   GTP + H2O → 7,8-dihydroneopterin 3-triphosphate(4-) + Formate + H+  (cytosol)
   Genes: g.239699.CDS.1068 or g.239699.CDS.2163
Subsystem: Tetrahydrobiopterin metabolism

1. isochorismatase, EC 3.3.2.1
   H2O + Isochorismate → 2,3-Dihydro-2,3-dihydroxybenzoate + pyruvate  (cytosol)
   Genes: g.239699.CDS.3881 or g.239699.CDS.2387
Subsystem: Biosynthesis of siderophore group nonribosomal peptides

1. 3-Sulfoalanine Carboxy-Lyase, EC 4.1.1.15, 4.1.1.29
   L-cysteate(1-) + H+ → CO2 + Taurine  (cytosol)
   Genes: g.239699.CDS.14
Subsystem: Taurine and hypotaurine metabolism

1. Sialidase, Cytosol (Neu2)
   GT1b + H2O → N-acetylneuraminate + GD1b  (cytosol)
   Genes: g.239699.CDS.3459
Subsystem: O-Glycan degradation

1. 3-oxoadipate enol-lactone hydrolase, EC 3.1.1.24
   5-Oxo-4,5-dihydrofuran-2-acetate + H2O → 3-Oxoadipate + H+  (cytosol)
   Genes: g.239699.CDS.2041 or g.239699.CDS.1972
Subsystem: Benzoate degradation

1. phosphonoacetaldehyde hydrolase
   H2O + Phosphonoacetaldehyde → acetaldehyde + phosphate  (cytosol)
   Genes: g.239699.CDS.3312
Subsystem: Aminophosphonate metabolism

1. (R)-Pantetheine Amidohydrolase, EC 3.5.1.92
   H2O + pantetheine → cysteaminium + (R)-Pantothenate  (cytosol)
   Genes: g.239699.CDS.1255
2. ATP:Pantothenate 4-Phosphotransferase, EC 2.7.1.33
   N-[(R)-pantothenoyl]-L-cysteinate + ATP ⇌ N-((R)-4-Phosphopantothenoyl)-L-cysteine + ADP + H+  (cytosol)
   Genes: g.239699.CDS.2678
Subsystem: CoA catabolism

1. NADPH protein-disulfide oxidoreductase
   NADP+ + Protein dithiol ⇌ H+ + NADPH + Protein disulfide  (cytosol)
   Genes: g.239699.CDS.3968
2. Peptide-methionine thioredoxin-disulfide S-oxidoreductase
   H2O + Peptide-L-methionine + Oxidized thioredoxin ⇌ Peptide-L-methionine (R)-S-oxide + Reduced thioredoxin  (cytosol)
   Genes: g.239699.CDS.3565
Subsystem: Others

1. Retinol Dehydrogenase (All-Trans), EC 1.1.1.1, 1.1.1.105
   NAD+ + All-trans-Retinol ⇌ H+ + NADH + All-trans-Retinal  (cytosol)
   Genes: g.239699.CDS.1252 or g.239699.CDS.1785 or g.239699.CDS.1714 or g.239699.CDS.3042
Subsystem: Vitamin A metabolism

1. Palmitoyl Coenzyme A Hydrolase
   choloyl-CoA(4-) + H2O → Cholate + CoA + H+  (cytosol)
   Genes: g.239699.CDS.368 or g.239699.CDS.471
2. Alcohol Dehydrogenase Bile Acid Biosynthesis
   NAD+ + 5beta-cholestane-3alpha,7alpha,26-triol ⇌ H+ + NADH + 3alpha,7alpha-dihydroxy-5beta-cholestan-26-al  (cytosol)
   Genes: g.239699.CDS.1785 or g.239699.CDS.1252 or g.239699.CDS.3042 or g.239699.CDS.1714
Subsystem: Bile acid synthesis

1. RE1944, EC 2.7.7.63, 6.3.1.20
   ATP + Lipoate ⇌ lipoyl-AMP(1-) + Diphosphate  (cytosol)
   Genes: g.239699.CDS.1741
Subsystem: Lipoate metabolism

1. Sedoheptulose 1,7-bisphosphate 1-phosphohydrolase
   H2O + Sedoheptulose 1,7-bisphosphate → phosphate + Sedoheptulose 7-phosphate  (cytosol)
   Genes: g.239699.CDS.30
Subsystem: Carbon fixation in photosynthetic organisms

1. Se-Adenosylselenohomocysteine Hydrolase, EC 3.3.1.1
   H2O + Se-Adenosylselenohomocysteine → Adenosine + Selenohomocysteine  (cytosol)
   Genes: g.239699.CDS.2387 or g.239699.CDS.3881
2. Selenophosphate Synthase, EC 2.7.9.3
   ATP + H2O + Selenide → AMP + phosphate + Selenophosphate  (cytosol)
   Genes: g.239699.CDS.693
Subsystem: Selenoamino acid metabolism